Fatty acid biosynthesis in Cereibacter sphaeroides
Subsystem of Rhodobacter_sphaeroides_metabolic_model_iRsp1095 (DanniD3/REI601M_lokaverkefni), a genome-scale metabolic model of Cereibacter sphaeroides. It holds 53 reactions and 31 genes.

1. enoyl-[acyl-carrier-protein] reductase [NADH]
   But-2-enoyl-[acyl-carrierprotein] + NADH + H → Butyryl-[acp] + NAD  (cytosol)
   Genes: RSP_3176 or RSP_2344 or RSP_1256

2. 3-oxoacyl-[acyl-carrier-protein] synthase I
   Butyryl-[acp] + Malonyl-[acyl-carrierprotein] ⇌ 3-Oxohexanoyl-[acp] + CO2 + Acyl-carrierprotein  (cytosol)
   Genes: RSP_3177 or RSP_3468 or RSP_2464 or RSP_2777

3. 3-oxoacyl-[acyl-carrier-protein] synthase III
   Acetyl-[acyl-carrierprotein] + Malonyl-[acyl-carrierprotein] ⇌ Acetoacetyl-[acp] + CO2 + Acyl-carrierprotein  (cytosol)
   Genes: RSP_2612 or RSP_3177 or RSP_3468 or RSP_2464 or RSP_2777

4. 3-oxoacyl-[acyl-carrier-protein] synthase III
   Acetyl-CoA + Acyl-carrierprotein + H ⇌ CoA + Acetyl-[acyl-carrierprotein]  (cytosol)
   Genes: RSP_2612

5. [Acyl-carrier-protein] S-malonyltransferase
   Malonyl-CoA + Acyl-carrierprotein ⇌ CoA + Malonyl-[acyl-carrierprotein]  (cytosol)
   Genes: RSP_2682

6. 3-oxoacyl-[acyl-carrier-protein] synthase I
   Hexanoyl-[acp] + Malonyl-[acyl-carrierprotein] ⇌ 3-Oxooctanoyl-[acp] + CO2 + Acyl-carrierprotein  (cytosol)
   Genes: RSP_3177 or RSP_3468 or RSP_2464 or RSP_2777

7. 3-oxoacyl-[acyl-carrier-protein] synthase I
   Octanoyl-[acp] + Malonyl-[acyl-carrierprotein] ⇌ 3-Oxodecanoyl-[acp] + CO2 + Acyl-carrierprotein  (cytosol)
   Genes: RSP_3177 or RSP_3468 or RSP_2464 or RSP_2777

8. 3-oxoacyl-[acyl-carrier-protein] synthase I
   Decanoyl-[acp] + Malonyl-[acyl-carrierprotein] ⇌ 3-Oxododecanoyl-[acp] + CO2 + Acyl-carrierprotein  (cytosol)
   Genes: RSP_3177 or RSP_3468 or RSP_2464 or RSP_2777

9. 3-oxoacyl-[acyl-carrier-protein] synthase I
   Dodecanoyl-[acyl-carrierprotein] + Malonyl-[acyl-carrierprotein] ⇌ 3-Oxotetradecanoyl-[acp] + CO2 + Acyl-carrierprotein  (cytosol)
   Genes: RSP_3177 or RSP_3468 or RSP_2464 or RSP_2777

10. 3-oxoacyl-[acyl-carrier-protein] synthase I
   Tetradecanoyl-[acp] + Malonyl-[acyl-carrierprotein] ⇌ 3-Oxohexadecanoyl-[acp] + CO2 + Acyl-carrierprotein  (cytosol)
   Genes: RSP_3177 or RSP_3468 or RSP_2464 or RSP_2777

11. 3-oxoacyl-[acyl-carrier-protein] synthase I
   Hexadecanoyl-[acp] + Malonyl-[acyl-carrierprotein] ⇌ 3-Oxostearoyl-[acp] + CO2 + Acyl-carrierprotein  (cytosol)
   Genes: RSP_3177 or RSP_3468 or RSP_2464 or RSP_2777

12. RXN0289
   Hexadecanoyl-[acp] + H2O ⇌ Acyl-carrierprotein + Hexadecanoicacid + 2 H  (cytosol)
   Genes: ?

13. RXN1344
   Octadecanoyl-[acyl-carrierprotein] + H2O ⇌ Acyl-carrierprotein + Octadecanoicacid + 2 H  (cytosol)
   Genes: ?

14. RXN1347
   Hexadecenoyl-[acyl-carrierprotein] + H2O ⇌ Acyl-carrierprotein + (9Z)-Hexadecenoicacid + H  (cytosol)
   Genes: ?

15. RXN1348
   (11E)-Octadecenoly-[acyl-carrierprotein] + H2O ⇌ Acyl-carrierprotein + (11E)-Octadecenoicacid + 2 H  (cytosol)
   Genes: ?

16. 3-oxoacyl-[acyl-carrier-protein] reductase
   3-Oxostearoyl-[acp] + NADPH + H ⇌ 3-Hydroxyoctadecanoyl-[acp] + NADP  (cytosol)
   Genes: RSP_3888 or RSP_3440 or RSP_3062 or RSP_2538 or RSP_2461 or RSP_2371 or RSP_0610

17. enoyl-ACP dehydratase
   (2E)-Octadecenoyl-[acp] + H2O ⇌ 3-Hydroxyoctadecanoyl-[acp]  (cytosol)
   Genes: RSP_2712

18. 3-oxoacyl-[acyl-carrier-protein] reductase
   (3R)-3-Hydroxypalmitoyl-[acyl-carrierprotein] + NADP ⇌ 3-Oxohexadecanoyl-[acp] + NADPH + H  (cytosol)
   Genes: RSP_3888 or RSP_3440 or RSP_3062 or RSP_2538 or RSP_2461 or RSP_2371 or RSP_0610

19. 3-oxoacyl-[acyl-carrier-protein] reductase
   (3R)-3-Hydroxytetradecanoyl-[acyl-carrierprotein] + NADP ⇌ 3-Oxotetradecanoyl-[acp] + NADPH + H  (cytosol)
   Genes: RSP_3888 or RSP_3440 or RSP_3062 or RSP_2538 or RSP_2461 or RSP_2371 or RSP_0610

20. 3-oxoacyl-[acyl-carrier-protein] reductase
   (R)-3-Hydroxydodecanoyl-[acp] + NADP ⇌ 3-Oxododecanoyl-[acp] + NADPH + H  (cytosol)
   Genes: RSP_3888 or RSP_3440 or RSP_3062 or RSP_2538 or RSP_2461 or RSP_2371 or RSP_0610

21. 3-oxoacyl-[acyl-carrier-protein] reductase
   (3R)-3-Hydroxydecanoyl-[acyl-carrierprotein] + NADP ⇌ 3-Oxodecanoyl-[acp] + NADPH + H  (cytosol)
   Genes: RSP_3888 or RSP_3440 or RSP_3062 or RSP_2538 or RSP_2461 or RSP_2371 or RSP_0610

22. 3-oxoacyl-[acyl-carrier-protein] reductase
   (3R)-3-Hydroxyoctanoyl-[acyl-carrierprotein] + NADP ⇌ 3-Oxooctanoyl-[acp] + NADPH + H  (cytosol)
   Genes: RSP_3888 or RSP_3440 or RSP_3062 or RSP_2538 or RSP_2461 or RSP_2371 or RSP_0610

23. 3-oxoacyl-[acyl-carrier-protein] reductase
   (3R)-3-Hydroxybutanoyl-[acyl-carrierprotein] + NADP ⇌ Acetoacetyl-[acp] + NADPH + H  (cytosol)
   Genes: RSP_3888 or RSP_3440 or RSP_3062 or RSP_2538 or RSP_2461 or RSP_2371 or RSP_0610

24. 3-oxoacyl-[acyl-carrier-protein] reductase
   (R)-3-Hydroxyhexanoyl-[acp] + NADP ⇌ 3-Oxohexanoyl-[acp] + NADPH + H  (cytosol)
   Genes: RSP_3888 or RSP_3440 or RSP_3062 or RSP_2538 or RSP_2461 or RSP_2371 or RSP_0610

25. enoyl-[acyl-carrier-protein] reductase [NADH]
   trans-Hex-2-enoyl-[acp] + NADH + H → Hexanoyl-[acp] + NAD  (cytosol)
   Genes: RSP_3176 or RSP_2344 or RSP_1256

26. enoyl-[acyl-carrier-protein] reductase [NADH]
   trans-Oct-2-enoyl-[acp] + NADH + H → Octanoyl-[acp] + NAD  (cytosol)
   Genes: RSP_3176 or RSP_2344 or RSP_1256

27. enoyl-[acyl-carrier-protein] reductase [NADH]
   trans-Dodec-2-enoyl-[acp] + NADH + H → Dodecanoyl-[acyl-carrierprotein] + NAD  (cytosol)
   Genes: RSP_3176 or RSP_2344 or RSP_1256

28. enoyl-[acyl-carrier-protein] reductase [NADH]
   trans-Tetradec-2-enoyl-[acp] + NADH + H → Tetradecanoyl-[acp] + NAD  (cytosol)
   Genes: RSP_3176 or RSP_2344 or RSP_1256

29. enoyl-[acyl-carrier-protein] reductase [NADH]
   trans-Hexadec-2-enoyl-[acp] + NADH + H → Hexadecanoyl-[acp] + NAD  (cytosol)
   Genes: RSP_3176 or RSP_2344 or RSP_1256

30. RXN1345
   Hexadecanoyl-[acp] + Reducedferredoxin + Oxygen + 2 H ⇌ Hexadecenoyl-[acyl-carrierprotein] + Oxidizedferredoxin + 2 H2O  (cytosol)
   Genes: ?

31. RXN1346
   Octadecanoyl-[acyl-carrierprotein] + Reducedferredoxin + Oxygen + 2 H ⇌ (11E)-Octadecenoly-[acyl-carrierprotein] + Oxidizedferredoxin + 2 H2O  (cytosol)
   Genes: ?

32. enoyl-[acyl-carrier-protein] reductase [NADH]
   (2E)-Octadecenoyl-[acp] + NADH + H → Octadecanoyl-[acyl-carrierprotein] + NAD  (cytosol)
   Genes: RSP_3176 or RSP_2344 or RSP_1256

33. short-chain dehydrogenase/reductase SDR
   (R)-3-Hydroxybutanoyl-CoA + NADP ⇌ Acetoacetyl-CoA + NADPH + H  (cytosol)
   Genes: RSP_3963 or RSP_0747

34. Acyl-CoA dehydrogenase
   Hexanoyl-CoA + FAD ⇌ trans-Hex-2-enoyl-CoA + FADH2  (cytosol)
   Genes: RSP_0156 or RSP_1679

35. Acyl-CoA dehydrogenase
   Palmitoyl-CoA + FAD ⇌ trans-Hexadec-2-enoyl-CoA + FADH2  (cytosol)
   Genes: RSP_1679

36. Acyl-CoA dehydrogenase
   Tetradecanoyl-CoA + FAD ⇌ trans-Tetradec-2-enoyl-CoA + FADH2  (cytosol)
   Genes: RSP_1679

37. Acyl-CoA dehydrogenase
   Lauroyl-CoA + FAD ⇌ 2-trans-Dodecenoyl-CoA + FADH2  (cytosol)
   Genes: RSP_1679

38. Acyl-CoA dehydrogenase
   Decanoyl-CoA + FAD ⇌ trans-Dec-2-enoyl-CoA + FADH2  (cytosol)
   Genes: RSP_1679

39. Acyl-CoA dehydrogenase
   Octanoyl-CoA + FAD ⇌ trans-Oct-2-enoyl-CoA + FADH2  (cytosol)
   Genes: RSP_1679

40. Acyl-CoA dehydrogenase
   (S)-2-Methylbutanoyl-CoA + FAD ⇌ 2-Methylbut-2-enoyl-CoA + FADH2  (cytosol)
   Genes: RSP_0156 or RSP_1679

41. Acyl-CoA dehydrogenase
   Propanoyl-CoA + FAD ⇌ Propenoyl-CoA + FADH2  (cytosol)
   Genes: RSP_1679

42. Acyl-CoA dehydrogenase
   2-Methylpropanoyl-CoA + FAD ⇌ 2-Methylprop-2-enoyl-CoA + FADH2  (cytosol)
   Genes: RSP_0156 or RSP_1679

43. Acyl-CoA dehydrogenase
   5-Methylhex-4-enoyl-CoA + FAD ⇌ (2E)-5-Methylhexa-2,4-dienoyl-CoA + FADH2  (cytosol)
   Genes: RSP_3182 or RSP_2199 or RSP_0742

44. Acyl-CoA dehydrogenase
   Glutaryl-CoA + H + FAD ⇌ Crotonoyl-CoA + FADH2 + CO2  (cytosol)
   Genes: RSP_1295

45. acetyl-CoA carboxylase carboxyltransferase subunit alpha
   Acetyl-CoA + Carboxybiotin-carboxyl-carrierprotein + H ⇌ Malonyl-CoA + Holo-[carboxylase]  (cytosol)
   Genes: (RSP_1772 and RSP_0929) or (RSP_0190 and RSP_0191)

46. 3-hydroxydecanoyl-(acyl carrier protein) dehydratase
   (3R)-3-Hydroxydecanoyl-[acyl-carrierprotein] ⇌ trans-Dec-2-enoyl-[acp] + H2O  (cytosol)
   Genes: RSP_3178

47. enoyl-[acyl-carrier-protein] reductase [NADH]
   trans-Dec-2-enoyl-[acp] + NADH + H → Decanoyl-[acp] + NAD  (cytosol)
   Genes: RSP_3176 or RSP_2344 or RSP_1256

48. enoyl-ACP dehydratase
   But-2-enoyl-[acyl-carrierprotein] + H2O ⇌ (3R)-3-Hydroxybutanoyl-[acyl-carrierprotein]  (cytosol)
   Genes: RSP_2712

49. enoyl-ACP dehydratase
   trans-Hex-2-enoyl-[acp] + H2O ⇌ (R)-3-Hydroxyhexanoyl-[acp]  (cytosol)
   Genes: RSP_2712

50. enoyl-ACP dehydratase
   trans-Oct-2-enoyl-[acp] + H2O ⇌ (3R)-3-Hydroxyoctanoyl-[acyl-carrierprotein]  (cytosol)
   Genes: RSP_2712

51. enoyl-ACP dehydratase
   trans-Dodec-2-enoyl-[acp] + H2O ⇌ (R)-3-Hydroxydodecanoyl-[acp]  (cytosol)
   Genes: RSP_2712

52. enoyl-ACP dehydratase
   trans-Tetradec-2-enoyl-[acp] + H2O ⇌ (3R)-3-Hydroxytetradecanoyl-[acyl-carrierprotein]  (cytosol)
   Genes: RSP_2712

53. enoyl-ACP dehydratase
   trans-Hexadec-2-enoyl-[acp] + H2O ⇌ (3R)-3-Hydroxypalmitoyl-[acyl-carrierprotein]  (cytosol)
   Genes: RSP_2712